# Caprolactam degradation - Halomonas sp. XH26
KEGG pathway haxh00930
Organism: Halomonas sp. XH26 (Prokaryotes > Bacteria > other Gammaproteobacteria > Halomonas)
Projected from a reference pathway through KEGG orthologs, so not all of it need apply to this organism.
Only part of this genome's gene assignments is listed here.
Class: Metabolism > Xenobiotics biodegradation and metabolism

Reactions:
  5-Carboxy-2-pentenoyl-CoA => (3S)-3-Hydroxyadipyl-CoA. 5-Carboxy-2-pentenoyl-CoA + H2O <=> (3S)-3-Hydroxyadipyl-CoA (R06942, EC 4.2.1.17). Catalysed by 3-hydroxyacyl-CoA dehydrogenase / enoyl-CoA hydratase / 3-hydroxybutyryl-CoA epimerase / enoyl-CoA isomerase: fadB (J4377_06365).
  (3S)-3-Hydroxyadipyl-CoA => 3-Oxoadipyl-CoA. (3S)-3-Hydroxyadipyl-CoA + NAD+ <=> 3-Oxoadipyl-CoA + NADH + H+ (R06941, EC 1.1.1.35). Catalysed by 3-hydroxyacyl-CoA dehydrogenase / enoyl-CoA hydratase / 3-hydroxybutyryl-CoA epimerase / enoyl-CoA isomerase: fadB.
